One subsystem of AGORA2 Streptococcus agalactiae BSU247, a genome-scale metabolic model of Streptococcus agalactiae BSU247, version 2.01: 474 reactions and 139 genes (part 2 of 3).

reaction | equation | compartment | EC | gene rule | PMID
transport of D-Glucuronate Deaminated Amiodarone Glucuronide (M14) | Deaminated Amiodarone Glucuronide (M14) [extracellular space] -> Deaminated Amiodarone Glucuronide (M14) [cytosol] | several | - | 1154827.3.1594_58.peg | -
beta-glucuronidase reaction product export Deaminated Amiodarone (M5) | Deaminated Amiodarone (M5) [cytosol] -> Deaminated Amiodarone (M5) [extracellular space] | several | - | - | -
diacetyl transport out via proton antiport | Diacetyl [cytosol] + H+ [extracellular space] -> Diacetyl [extracellular space] + H+ [cytosol] | several | - | - | -
M-diaminopimelic acid ABC transport | meso-2,6-Diaminoheptanedioate [extracellular space] + ATP [cytosol] + H2O [cytosol] -> meso-2,6-Diaminoheptanedioate [cytosol] + ADP [cytosol] + H+ [cytosol] + phosphate [cytosol] | several | - | - | -
transport of D-Glucuronate Diclofenac Acyl Glucuronide | Diclofenac Acyl Glucuronide [extracellular space] -> Diclofenac Acyl Glucuronide [cytosol] | several | - | 1154827.3.1594_58.peg | -
beta-glucuronidase reaction product export Diclofenac | Diclofenac [cytosol] -> Diclofenac [extracellular space] | several | - | - | -
transport of D-Glucuronate Di-N-Desethylamiodarone Glucuronide Conjugate (DDEA_Glc) | Di-N-Desethylamiodarone Glucuronide Conjugate (DDEA_Glc) [extracellular space] -> Di-N-Desethylamiodarone Glucuronide Conjugate (DDEA_Glc) [cytosol] | several | - | 1154827.3.1594_58.peg | -
beta-glucuronidase reaction product export Di-N-Desethylamiodarone (DDEA) | Di-N-Desethylamiodarone (DDEA) [cytosol] -> Di-N-Desethylamiodarone (DDEA) [extracellular space] | several | - | - | -
transport of D-Glucuronate Desmethylastemozole Glucuronide | Desmethylastemozole Glucuronide [extracellular space] -> Desmethylastemozole Glucuronide [cytosol] | several | - | 1154827.3.1594_58.peg | -
beta-glucuronidase reaction product export Desmethylastemizole | Desmethylastemizole [cytosol] -> Desmethylastemizole [extracellular space] | several | - | - | -
Gemcitabine (2,2-difluorodeoxycytidine) Purine nucleoside ABC transporter | ATP [cytosol] + Gemcitabine [extracellular space] + H2O [cytosol] -> ADP [cytosol] + Gemcitabine [cytosol] + H+ [cytosol] + phosphate [cytosol] | several | - | 1154827.3.1822_23.peg or 1154827.3.1828_22.peg or 1154827.3.1829_23.peg or 1154827.3.1830_24.peg or 1154827.3.1831_25.peg | -
2,2-Difluorodeoxyuridine export | 2,2-Difluorodeoxyuridine [cytosol] -> 2,2-Difluorodeoxyuridine [extracellular space] | several | - | 1154827.3.1822_23.peg or 1154827.3.1828_22.peg or 1154827.3.1829_23.peg or 1154827.3.1830_24.peg or 1154827.3.1831_25.peg | -
transport of D-Glucuronate Digoxin 16-Glucuronide | Digoxin 16-Glucuronide [extracellular space] -> Digoxin 16-Glucuronide [cytosol] | several | - | 1154827.3.1594_58.peg | -
beta-glucuronidase reaction product export Digoxin | Digoxin [cytosol] -> Digoxin [extracellular space] | several | - | - | -
transport of D-Glucuronate Deleobuvir Glucuronide | Deleobuvir Glucuronide [extracellular space] -> Deleobuvir Glucuronide [cytosol] | several | - | 1154827.3.1594_58.peg | -
beta-glucuronidase reaction product export Deleobuvir | Deleobuvir [cytosol] -> Deleobuvir [extracellular space] | several | - | - | -
beta-glucuronidase reaction product export 5-O-Desmethyl Donepezil | 5-O-Desmethyl Donepezil [cytosol] -> 5-O-Desmethyl Donepezil [extracellular space] | several | - | - | -
beta-glucuronidase reaction product export 6-O-Desmethyldonepezil | 6-O-Desmethyldonepezil [cytosol] -> 6-O-Desmethyldonepezil [extracellular space] | several | - | - | -
transport of D-Glucuronate Donepezil Metabolite M11 | Donepezil Metabolite M11 [extracellular space] -> Donepezil Metabolite M11 [cytosol] | several | - | 1154827.3.1594_58.peg | -
transport of D-Glucuronate Donepezil Metabolite M12 | Donepezil Metabolite M12 [extracellular space] -> Donepezil Metabolite M12 [cytosol] | several | - | 1154827.3.1594_58.peg | -
transport of D-Glucuronate Donepezil Metabolite M13 | Donepezil Metabolite M13 [extracellular space] -> Donepezil Metabolite M13 [cytosol] | several | - | 1154827.3.1594_58.peg | -
transport of D-Glucuronate Donepezil Metabolite M14 | Donepezil Metabolite M14 [extracellular space] -> Donepezil Metabolite M14 [cytosol] | several | - | 1154827.3.1594_58.peg | -
beta-glucuronidase reaction product export Donepezil Metabolite M9 | Donepezil Metabolite M9 [cytosol] -> Donepezil Metabolite M9 [extracellular space] | several | - | - | -
transport of D-Glucuronate Etravarine Dihydroxylated Glucuronide | Etravarine Dihydroxylated Glucuronide [extracellular space] -> Etravarine Dihydroxylated Glucuronide [cytosol] | several | - | 1154827.3.1594_58.peg | -
beta-glucuronidase reaction product export Etravarine Dihydroxylated (M4  M5  M6) | Etravarine Dihydroxylated (M4, M5, M6) [cytosol] -> Etravarine Dihydroxylated (M4, M5, M6) [extracellular space] | several | - | - | -
transport of D-Glucuronate Dihydroxyvoriconazole Glucuronide | Dihydroxyvoriconazole Glucuronide [extracellular space] -> Dihydroxyvoriconazole Glucuronide [cytosol] | several | - | 1154827.3.1594_58.peg | -
beta-glucuronidase reaction product export Dihydroxyvoriconazole | Dihydroxyvoriconazole [cytosol] -> Dihydroxyvoriconazole [extracellular space] | several | - | - | -
Deoxyribose transport via ABC system | ATP [cytosol] + 2-deoxy-D-ribose [extracellular space] + H2O [cytosol] -> ADP [cytosol] + 2-deoxy-D-ribose [cytosol] + H+ [cytosol] + phosphate [cytosol] | several | - | SAG0099_RS116780 and SAG0099_RS116790 and SAG0099_RS116785 and SAG0099_RS116775 | -
transport of D-Glucuronate Dextrorphan O-Glucuronide | Dextrorphan O-Glucuronide [extracellular space] -> Dextrorphan O-Glucuronide [cytosol] | several | - | 1154827.3.1594_58.peg | -
beta-glucuronidase reaction product export Dextrorphan | Dextrorphan [cytosol] -> Dextrorphan [extracellular space] | several | - | - | -
D-Lactate Transport via Proton Symport | H+ [extracellular space] + D-lactate [extracellular space] <-> H+ [cytosol] + D-lactate [cytosol] | several | - | - | -
transport of D-Glucuronate Efavirenz Glucuronide | Efavirenz Glucuronide [extracellular space] -> Efavirenz Glucuronide [cytosol] | several | - | 1154827.3.1594_58.peg | -
beta-glucuronidase reaction product export Efavirenz | Efavirenz [cytosol] -> Efavirenz [extracellular space] | several | - | - | -
transport of D-Glucuronate Eltrombopag Glucuronide (M2) | Eltrombopag Glucuronide (M2) [extracellular space] -> Eltrombopag Glucuronide (M2) [cytosol] | several | - | 1154827.3.1594_58.peg | -
transport of D-Glucuronate Eltrombopag M3 (Glucuronide Conjugate) | Eltrombopag M3 (Glucuronide Conjugate) [extracellular space] -> Eltrombopag M3 (Glucuronide Conjugate) [cytosol] | several | - | 1154827.3.1594_58.peg | -
transport of D-Glucuronate Eltrombopag M4 (Glucuronide Conjugate) | Eltrombopag M4 (Glucuronide Conjugate) [extracellular space] -> Eltrombopag M4 (Glucuronide Conjugate) [cytosol] | several | - | 1154827.3.1594_58.peg | -
beta-glucuronidase reaction product export Eltrombopag | Eltrombopag [cytosol] -> Eltrombopag [extracellular space] | several | - | - | -
beta-glucuronidase reaction product export estradiol | Estradiol c [cytosol] -> Estradiol c [extracellular space] | several | - | - | -
Transport of estradiol-17-glucuronide | 17beta-estradiol 3-glucosiduronic acid [extracellular space] -> 17beta-estradiol 3-glucosiduronic acid [cytosol] | several | - | 1154827.3.1594_58.peg | -
beta-glucuronidase reaction product export estriol | Estriol c [cytosol] -> Estriol c [extracellular space] | several | - | - | -
beta-glucuronidase reaction product export estrone | Estrone cytosol [cytosol] -> Estrone cytosol [extracellular space] | several | - | - | -
Transport of Estrone-3-glucuronide | estrone 3-glucosiduronic acid [extracellular space] -> estrone 3-glucosiduronic acid [cytosol] | several | - | 1154827.3.1594_58.peg | -
ethanol reversible transport via proton symport | Ethanol [extracellular space] + H+ [extracellular space] <-> Ethanol [cytosol] + H+ [cytosol] | several | - | - | -
transport of D-Glucuronate Ezetimibe Glucuronide | Ezetimibe Glucuronide [extracellular space] -> Ezetimibe Glucuronide [cytosol] | several | - | 1154827.3.1594_58.peg | -
beta-glucuronidase reaction product export Ezetimibe | Ezetimibe [cytosol] -> Ezetimibe [extracellular space] | several | - | - | -
iron (II) transport via ABC system | ATP [cytosol] + Fe2+ [extracellular space] + H2O [cytosol] -> ADP [cytosol] + Fe2+ [cytosol] + H+ [cytosol] + phosphate [cytosol] | several | - | - | -
iron (III) transport via ABC system | ATP [cytosol] + Fe3+ [extracellular space] + H2O [cytosol] -> ADP [cytosol] + Fe3+ [cytosol] + H+ [cytosol] + phosphate [cytosol] | several | 3.6.3.30 | - | -
Ferrichrome transport via ABC module | ATP [cytosol] + Ferrichrome [extracellular space] + H2O [cytosol] -> ADP [cytosol] + Ferrichrome [cytosol] + H+ [cytosol] + phosphate [cytosol] | several | - | unknown genes and SAG0099_RS112065) or unknown genes and (SAG0099_RS118860 or SAG0099_RS112055)) | -
iron (III) dicitrate transport via ABC system | ATP [cytosol] + 2 Citrate [extracellular space] + Fe3+ [extracellular space] + H2O [cytosol] -> ADP [cytosol] + 2 Citrate [cytosol] + Fe3+ [cytosol] + H+ [cytosol] + phosphate [cytosol] | several | - | SAG0099_RS112050 | -
formate transport via diffusion | Formate [extracellular space] <-> Formate [cytosol] | several | - | - | -
D-fructose transport via PEP:Pyr PTS | D-Fructose [extracellular space] + Phosphoenolpyruvate [cytosol] -> D-Fructose 1-phosphate [cytosol] + Pyruvate [cytosol] | several | - | SAG0099_RS118615 and unknown gene and SAG0099_RS118615 and SAG0099_RS118615 and SAG0099_RS112845 | -
transport of D-Glucuronate fluvstatin-glucuronide | fluvstatin-glucuronide [extracellular space] -> fluvstatin-glucuronide [cytosol] | several | - | 1154827.3.1594_58.peg | -
transport of D-Glucuronate des-isopropyl-dihydro-fluvastatin-tetranor-glucuronide | des-isopropyl-dihydro-fluvastatin-tetranor-glucuronide [extracellular space] -> des-isopropyl-dihydro-fluvastatin-tetranor-glucuronide [cytosol] | several | - | 1154827.3.1594_58.peg | -
beta-glucuronidase reaction product export des-isopropyl-dihydro-fluvastatin-tetranor | des-isopropyl-dihydro-fluvastatin-tetranor [cytosol] -> des-isopropyl-dihydro-fluvastatin-tetranor [extracellular space] | several | - | - | -
beta-glucuronidase reaction product export fluvastatin | fluvastatin [cytosol] -> fluvastatin [extracellular space] | several | - | - | -
Galactitol transport via PEP:Pyr PTS | galactitol [extracellular space] + Phosphoenolpyruvate [cytosol] -> Galactitol 1-phosphate [cytosol] + Pyruvate [cytosol] | several | - | unknown gene and SAG0099_RS114320 and (SAG0099_RS114310 or SAG0099_RS114335) and SAG0099_RS112845 and (SAG0099_RS114315 or SAG0099_RS114330 or SAG0099_RS115880) | -
D-galactose transport via ABC system | ATP [cytosol] + D-Galactose [extracellular space] + H2O [cytosol] -> ADP [cytosol] + D-Galactose [cytosol] + H+ [cytosol] + phosphate [cytosol] | several | 3.6.3.17 | - | -
D-glucosamine transport via PEP:Pyr PTS | D-Glucosamine [extracellular space] + Phosphoenolpyruvate [cytosol] -> D-Glucosamine 6-phosphate [cytosol] + Pyruvate [cytosol] | several | - | unknown gene and SAG0099_RS112845 | -
gbbtn[c] ABC transport | ATP [cytosol] + gamma-butyrobetaine [extracellular space] + H2O [cytosol] -> ADP [cytosol] + gamma-butyrobetaine [cytosol] + H+ [cytosol] + phosphate [cytosol] | several | - | SAG0099_RS115845 and SAG0099_RS115850 and SAG0099_RS115845 | -
transport of D-Glucuronate glucuronide-conjugate of 3-methoxy-acetaminophen | glucuronide-conjugate of 3-methoxy-acetaminophen [extracellular space] -> glucuronide-conjugate of 3-methoxy-acetaminophen [cytosol] | several | - | 1154827.3.1594_58.peg | -
glucuronate transport in via proton symport | D-glucuronate [extracellular space] + H+ [extracellular space] <-> D-glucuronate [cytosol] + H+ [cytosol] | several | - | - | -
D-glucose transport via ABC system | ATP [cytosol] + D-glucose [extracellular space] + H2O [cytosol] -> ADP [cytosol] + D-glucose [cytosol] + H+ [cytosol] + phosphate [cytosol] | several | 3.6.3.17 | (SAG0099_RS114290 and unknown genes or SAG0099_RS116190 | -
D-glucose transport via PEP:Pyr PTS | D-glucose [extracellular space] + Phosphoenolpyruvate [cytosol] -> D-Glucose 6-phosphate [cytosol] + Pyruvate [cytosol] | several | - | unknown genes and SAG0099_RS112845 and unknown gene) or (SAG0099_RS116335 and SAG0099_RS116335) | -
L-glutamine transport via ABC system | ATP [cytosol] + L-glutamine [extracellular space] + H2O [cytosol] -> ADP [cytosol] + L-glutamine [cytosol] + H+ [cytosol] + phosphate [cytosol] | several | 3.6.3.21 | 1154827.3.1374_24.peg | -
transport of D-Glucuronate Galantamine Glucuronide | Galantamine Glucuronide [extracellular space] -> Galantamine Glucuronide [cytosol] | several | - | 1154827.3.1594_58.peg | -
beta-glucuronidase reaction product export Galantamine | Galantamine [cytosol] -> Galantamine [extracellular space] | several | - | - | -
L-glutamate transport via proton symport, reversible | L-glutamate [extracellular space] + H+ [extracellular space] <-> L-glutamate [cytosol] + H+ [cytosol] | several | - | - | -
Glycyl-L-asparagine transport via ABC system | ATP [cytosol] + Glycyl-L-asparagine [extracellular space] + H2O [cytosol] -> ADP [cytosol] + Glycyl-L-asparagine [cytosol] + H+ [cytosol] + phosphate [cytosol] | several | - | SAG0099_RS116610 or (SAG0099_RS116620 or SAG0099_RS114685) or (SAG0099_RS116615 or SAG0099_RS114680) or (SAG0099_RS112205 or SAG0099_RS116630) | -
Glycyl-L-aspartate transport via ABC system | ATP [cytosol] + Glycyl-L-aspartate [extracellular space] + H2O [cytosol] -> ADP [cytosol] + Glycyl-L-aspartate [cytosol] + H+ [cytosol] + phosphate [cytosol] | several | - | SAG0099_RS116610 or (SAG0099_RS114685 or SAG0099_RS116620) or (SAG0099_RS116615 or SAG0099_RS114680) or (SAG0099_RS116630 or SAG0099_RS112205) | -
Glycine betaine transport via ABC system | ATP [cytosol] + glycine betaine [extracellular space] + H2O [cytosol] -> ADP [cytosol] + glycine betaine [cytosol] + H+ [cytosol] + phosphate [cytosol] | several | - | (SAG0099_RS115845 and SAG0099_RS115845 and SAG0099_RS115850) or SAG0099_RS119485 or SAG0099_RS0110635 or SAG0099_RS115850 | -
Glycine betaine transport via proton symport, reversible | glycine betaine [extracellular space] + H+ [extracellular space] <-> glycine betaine [cytosol] + H+ [cytosol] | several | - | SAG0099_RS111355 | -
glycerol-3-phosphate transport in via proton symport irreversible | Glycerol 3-phosphate [extracellular space] + H+ [extracellular space] -> Glycerol 3-phosphate [cytosol] + H+ [cytosol] | several | - | SAG0099_RS119065 | -
Gly-Cys ABC transporter | ATP [cytosol] + Gly-Cys [extracellular space] + H2O [cytosol] -> ADP [cytosol] + Gly-Cys [cytosol] + H+ [cytosol] + phosphate [cytosol] | several | - | SAG0099_RS116610 or (SAG0099_RS116620 or SAG0099_RS114685) or (SAG0099_RS116615 or SAG0099_RS114680) or (SAG0099_RS112205 or SAG0099_RS116630) | -
Glycerol Transport via Channel | Glycerol [cytosol] <-> Glycerol [extracellular space] | several | - | SAG0099_RS115215 or SAG0099_RS117480 | -
Glycyl-L-glutamine transport via ABC system | ATP [cytosol] + Glycyl-L-glutamine [extracellular space] + H2O [cytosol] -> ADP [cytosol] + Glycyl-L-glutamine [cytosol] + H+ [cytosol] + phosphate [cytosol] | several | - | SAG0099_RS116610 or (SAG0099_RS114685 or SAG0099_RS116620) or (SAG0099_RS116615 or SAG0099_RS114680) or (SAG0099_RS116630 or SAG0099_RS112205) | -
Glycyl-L-glutamate transport via ABC system | ATP [cytosol] + Glycyl-L-glutamate [extracellular space] + H2O [cytosol] -> ADP [cytosol] + Glycyl-L-glutamate [cytosol] + H+ [cytosol] + phosphate [cytosol] | several | - | SAG0099_RS116610 or (SAG0099_RS116620 or SAG0099_RS114685) or (SAG0099_RS114680 or SAG0099_RS116615) or (SAG0099_RS112205 or SAG0099_RS116630) | -
Transport of Glycylleucine by the Apical Pept1 Amino Acid Transporters | Glycylleucine [extracellular space] + H+ [extracellular space] -> Glycylleucine [cytosol] + H+ [cytosol] | several | - | SAG0099_RS116610 or (SAG0099_RS116620 or SAG0099_RS114685) or (SAG0099_RS114680 or SAG0099_RS116615) or (SAG0099_RS116630 or SAG0099_RS112205) | -
Glycyl-L-methionine transport via ABC system | ATP [cytosol] + Glycyl-L-methionine [extracellular space] + H2O [cytosol] -> ADP [cytosol] + Glycyl-L-methionine [cytosol] + H+ [cytosol] + phosphate [cytosol] | several | - | SAG0099_RS116610 or (SAG0099_RS116620 or SAG0099_RS114685) or (SAG0099_RS114680 or SAG0099_RS116615) or (SAG0099_RS112205 or SAG0099_RS116630) | -
Glycyl-L-phenylalanine transport via ABC system | ATP [cytosol] + Glycylphenylalanine [extracellular space] + H2O [cytosol] -> ADP [cytosol] + Glycylphenylalanine [cytosol] + H+ [cytosol] + phosphate [cytosol] | several | - | SAG0099_RS116610 or (SAG0099_RS116620 or SAG0099_RS114685) or (SAG0099_RS114680 or SAG0099_RS116615) or (SAG0099_RS116630 or SAG0099_RS112205) | -
Glycyl-L-proline transport via ABC system | ATP [cytosol] + Glycylproline [extracellular space] + H2O [cytosol] -> ADP [cytosol] + Glycylproline [cytosol] + H+ [cytosol] + phosphate [cytosol] | several | - | SAG0099_RS116610 or (SAG0099_RS114685 or SAG0099_RS116620) or (SAG0099_RS116615 or SAG0099_RS114680) or (SAG0099_RS116630 or SAG0099_RS112205) | -
Glycyl-L-tyrosine transport via ABC system | ATP [cytosol] + Glycyl-L-tyrosine [extracellular space] + H2O [cytosol] -> ADP [cytosol] + Glycyl-L-tyrosine [cytosol] + H+ [cytosol] + phosphate [cytosol] | several | - | SAG0099_RS116610 or (SAG0099_RS116620 or SAG0099_RS114685) or (SAG0099_RS116615 or SAG0099_RS114680) or (SAG0099_RS112205 or SAG0099_RS116630) | -
transport of D-Glucuronate Gemfibrozil 1-O-Beta-Glucuronide | Gemfibrozil 1-O-Beta-Glucuronide [extracellular space] -> Gemfibrozil 1-O-Beta-Glucuronide [cytosol] | several | - | 1154827.3.1594_58.peg | -
transport of D-Glucuronate M3 Glucuronide | M3 Glucuronide [extracellular space] -> M3 Glucuronide [cytosol] | several | - | 1154827.3.1594_58.peg | -
beta-glucuronidase reaction product export Gemfibrozil M3 (Benzoic Acid Metabolite) | Gemfibrozil M3 (Benzoic Acid Metabolite) [cytosol] -> Gemfibrozil M3 (Benzoic Acid Metabolite) [extracellular space] | several | - | - | -
transport of D-Glucuronate M2 Glucuronide | M2 Glucuronide [extracellular space] -> M2 Glucuronide [cytosol] | several | - | 1154827.3.1594_58.peg | -
beta-glucuronidase reaction product export Gemfibrozil M2 (Benzyl Alcohol Metabolite) | Gemfibrozil M2 (Benzyl Alcohol Metabolite) [cytosol] -> Gemfibrozil M2 (Benzyl Alcohol Metabolite) [extracellular space] | several | - | - | -
transport of D-Glucuronate M1 Glucuronide | M1 Glucuronide [extracellular space] -> M1 Glucuronide [cytosol] | several | - | 1154827.3.1594_58.peg | -
beta-glucuronidase reaction product export Gemfibrozil M1 (4-Ring Hydroxylated Metabolite) | Gemfibrozil M1 (4-Ring Hydroxylated Metabolite) [cytosol] -> Gemfibrozil M1 (4-Ring Hydroxylated Metabolite) [extracellular space] | several | - | - | -
beta-glucuronidase reaction product export Gemfibrozil | Gemfibrozil [cytosol] -> Gemfibrozil [extracellular space] | several | - | - | -
transport of D-Glucuronate glucuronide-thiomethyl-acetaminophen conjugate | glucuronide-thiomethyl-acetaminophen conjugate [extracellular space] -> glucuronide-thiomethyl-acetaminophen conjugate [cytosol] | several | - | 1154827.3.1594_58.peg | -
H2O Transport via Diffusion | H2O [extracellular space] <-> H2O [cytosol] | several | - | - | -
Heme transport via ABC system | ATP [cytosol] + H2O [cytosol] + Protoheme [extracellular space] -> ADP [cytosol] + H+ [cytosol] + Protoheme [cytosol] + phosphate [cytosol] | several | 3.6.3.41 | - | -
Mercury (Hg+2) ABC transporter | ATP [cytosol] + H2O [cytosol] + Hg2+ [cytosol] -> ADP [cytosol] + H+ [cytosol] + Hg2+ [extracellular space] + phosphate [cytosol] | several | - | SAG0099_RS120310 or SAG0099_RS120335 or SAG0099_RS120345 | -
Transport of L-Histidine by Y+ Transporter | L-histidine [cytosol] <-> L-histidine [extracellular space] | several | - | 1154827.3.1361_16.peg | -
Hydroxymethylpyrimidine transport via ABC | 4-Amino-5-hydroxymethyl-2-methylpyrimidine [extracellular space] + ATP [cytosol] + H2O [cytosol] -> 4-Amino-5-hydroxymethyl-2-methylpyrimidine [cytosol] + ADP [cytosol] + H+ [cytosol] + phosphate [cytosol] | several | - | 1154827.3.1737_26.peg or 1154827.3.1738_29.peg or 1154827.3.1739_28.peg | -
transport of D-Glucuronate Hesperetin 3 7-Diglucuronide | Hesperetin 3,7-Diglucuronide [extracellular space] -> Hesperetin 3,7-Diglucuronide [cytosol] | several | - | 1154827.3.1594_58.peg | -
transport of D-Glucuronate Hesperetin 3-O-Glucuronide 7-Sulfate | Hesperetin 3-O-Glucuronide 7-Sulfate [extracellular space] -> Hesperetin 3-O-Glucuronide 7-Sulfate [cytosol] | several | - | 1154827.3.1594_58.peg | -
beta-glucuronidase reaction product export Hesperetin 3-O-Sulfate | Hesperetin 3-O-Sulfate [cytosol] -> Hesperetin 3-O-Sulfate [extracellular space] | several | - | - | -
transport of D-Glucuronate Hesperetin 7-O-Glucuronide 3-Sulfate | Hesperetin 7-O-Glucuronide 3-Sulfate [extracellular space] -> Hesperetin 7-O-Glucuronide 3-Sulfate [cytosol] | several | - | 1154827.3.1594_58.peg | -
beta-glucuronidase reaction product export Hesperetin 7-O-Sulfate | Hesperetin 7-O-Sulfate [cytosol] -> Hesperetin 7-O-Sulfate [extracellular space] | several | - | - | -
beta-glucuronidase reaction product export Hesperetin | Hesperetin [cytosol] -> Hesperetin [extracellular space] | several | - | - | -
transport of D-Glucuronate ibuprofen acyl glucuronide | ibuprofen acyl glucuronide [extracellular space] -> ibuprofen acyl glucuronide [cytosol] | several | - | 1154827.3.1594_58.peg | -
beta-glucuronidase reaction product export ibuprofen-S | ibuprofen-S [cytosol] -> ibuprofen-S [extracellular space] | several | - | - | -
L-isoleucine transport via ABC system | ATP [cytosol] + H2O [cytosol] + L-isoleucine [extracellular space] -> ADP [cytosol] + H+ [cytosol] + L-isoleucine [cytosol] + phosphate [cytosol] | several | - | 1154827.3.1270_22.peg or 1154827.3.1271_23.peg or 1154827.3.1272_26.peg or 1154827.3.1273_25.peg or 1154827.3.1274_24.peg | -
L-isoleucine reversible transport via proton symport | H+ [extracellular space] + L-isoleucine [extracellular space] <-> H+ [cytosol] + L-isoleucine [cytosol] | several | - | SAG0099_RS115155 or SAG0099_RS114815 | -
Transport of L-Isoleucine  via Sodium Symport | L-isoleucine [extracellular space] + Sodium [extracellular space] -> L-isoleucine [cytosol] + Sodium [cytosol] | several | - | 1154827.3.1216_27.peg or 1154827.3.1293_27.peg | -
transport of D-Glucuronate Indomethacin Glucuronide | Indomethacin Glucuronide [extracellular space] -> Indomethacin Glucuronide [cytosol] | several | - | 1154827.3.1594_58.peg | -
beta-glucuronidase reaction product export Indomethacin | Indomethacin [cytosol] -> Indomethacin [extracellular space] | several | - | - | -
transport of D-Glucuronate Indanyl Glucuronide M1 | Indanyl Glucuronide M1 [extracellular space] -> Indanyl Glucuronide M1 [cytosol] | several | - | 1154827.3.1594_58.peg | -
beta-glucuronidase reaction product export Indinavir | Indinavir [cytosol] -> Indinavir [extracellular space] | several | - | - | -
transport of D-Glucuronate Isosorbide 5-Mononitrate 2-Beta-D-Glucuronide | Isosorbide 5-Mononitrate 2-Beta-D-Glucuronide [extracellular space] -> Isosorbide 5-Mononitrate 2-Beta-D-Glucuronide [cytosol] | several | - | 1154827.3.1594_58.peg | -
beta-glucuronidase reaction product export Isosorbide 5-Mononitrate | Isosorbide 5-Mononitrate [cytosol] -> Isosorbide 5-Mononitrate [extracellular space] | several | - | - | -
transport of D-Glucuronate Ketoprofen Glucuronide | Ketoprofen Glucuronide [extracellular space] -> Ketoprofen Glucuronide [cytosol] | several | - | 1154827.3.1594_58.peg | -
beta-glucuronidase reaction product export Ketoprofen (2-(3-Benzoylphenyl)Propionic Acid) | Ketoprofen (2-(3-Benzoylphenyl)Propionic Acid) [cytosol] -> Ketoprofen (2-(3-Benzoylphenyl)Propionic Acid) [extracellular space] | several | - | - | -
L-leucine transport via ABC system | ATP [cytosol] + H2O [cytosol] + L-leucine [extracellular space] -> ADP [cytosol] + H+ [cytosol] + L-leucine [cytosol] + phosphate [cytosol] | several | - | 1154827.3.1270_22.peg or 1154827.3.1271_23.peg or 1154827.3.1272_26.peg or 1154827.3.1273_25.peg or 1154827.3.1274_24.peg | -
L-leucine reversible transport via proton symport | H+ [extracellular space] + L-leucine [extracellular space] <-> H+ [cytosol] + L-leucine [cytosol] | several | - | SAG0099_RS114815 or SAG0099_RS115155 | -
Transport of L-Leucine via Sodium Symport | L-leucine [extracellular space] + Sodium [extracellular space] -> L-leucine [cytosol] + Sodium [cytosol] | several | - | 1154827.3.1216_27.peg or 1154827.3.1293_27.peg | -
beta-glucuronidase reaction product export Losartan-E3174/ losartan-M6 | Losartan-E3174/ losartan-M6 [cytosol] -> Losartan-E3174/ losartan-M6 [extracellular space] | several | - | - | -
transport of D-Glucuronate Losartan-N1-glucuronide | Losartan-N1-glucuronide [extracellular space] -> Losartan-N1-glucuronide [cytosol] | several | - | 1154827.3.1594_58.peg | -
transport of D-Glucuronate Losartan-M4 (glucuronide derivative) | Losartan-M4 (glucuronide derivative) [extracellular space] -> Losartan-M4 (glucuronide derivative) [cytosol] | several | - | 1154827.3.1594_58.peg | -
transport of D-Glucuronate Losartan-N2-glucuronide / Losartan-M7 | Losartan-N2-glucuronide / Losartan-M7 [extracellular space] -> Losartan-N2-glucuronide / Losartan-M7 [cytosol] | several | - | 1154827.3.1594_58.peg | -
beta-glucuronidase reaction product export Losartan | Losartan [cytosol] -> Losartan [extracellular space] | several | - | - | -
L-lysine reversible transport via proton symport | H+ [extracellular space] + L-lysine [extracellular space] <-> H+ [cytosol] + L-lysine [cytosol] | several | - | 1154827.3.853_25.peg | -
L-Lactate Reversible Transport via Proton Symport | H+ [extracellular space] + L-lactate [extracellular space] <-> H+ [cytosol] + L-lactate [cytosol] | several | - | - | -
maltohexaose transport via ABC system | ATP [cytosol] + H2O [cytosol] + Maltohexaose [extracellular space] -> ADP [cytosol] + H+ [cytosol] + Maltohexaose [cytosol] + phosphate [cytosol] | several | - | SAG0099_RS119090 or SAG0099_RS119095 or SAG0099_RS119085 | -
Maltotriose transport via ABC system | ATP [cytosol] + H2O [cytosol] + maltotriose [extracellular space] -> ADP [cytosol] + H+ [cytosol] + maltotriose [cytosol] + phosphate [cytosol] | several | 3.6.3 | SAG0099_RS119095 and SAG0099_RS119085 and SAG0099_RS119090 and unknown gene | -
maltose transport via ABC system | ATP [cytosol] + H2O [cytosol] + Maltose [extracellular space] -> ADP [cytosol] + H+ [cytosol] + Maltose [cytosol] + phosphate [cytosol] | several | 3.6.3.19 | unknown genes and SAG0099_RS114290) or SAG0099_RS116190 or (SAG0099_RS119085 and SAG0099_RS119095 and SAG0099_RS119090) | -
maltose transport via PEP:Pyr PTS | Maltose [extracellular space] + Phosphoenolpyruvate [cytosol] -> Maltose 6-phosphate [cytosol] + Pyruvate [cytosol] | several | - | unknown gene and SAG0099_RS112845 and SAG0099_RS116335 and SAG0099_RS116335 | -
mannotriose transport via ABC transporter | ATP [cytosol] + H2O [cytosol] + mannotriose (beta-1,4) [extracellular space] -> ADP [cytosol] + H+ [cytosol] + mannotriose (beta-1,4) [cytosol] + phosphate [cytosol] | several | - | - | -
D-mannose transport via PEP:Pyr PTS | D-Mannose [extracellular space] + Phosphoenolpyruvate [cytosol] -> D-Mannose 6-phosphate [cytosol] + Pyruvate [cytosol] | several | - | (SAG0099_RS118050 or SAG0099_RS116290) or (unknown gene and SAG0099_RS118040 and SAG0099_RS112845 and SAG0099_RS118045 and SAG0099_RS118040) | -
transport of D-Glucuronate Midazolam-glucuronide | Midazolam-Glucuronide [extracellular space] -> Midazolam-Glucuronide [cytosol] | several | - | 1154827.3.1594_58.peg | -
transport of D-Glucuronate Midazolam Glucuronide | Midazolam Glucuronide [extracellular space] -> Midazolam Glucuronide [cytosol] | several | - | 1154827.3.1594_58.peg | -
beta-glucuronidase reaction product export Midazolam | Midazolam [cytosol] -> Midazolam [extracellular space] | several | - | - | -
L-methionyl-L-alanine transport via ABC system | ATP [cytosol] + H2O [cytosol] + L-methionyl-L-alanine [extracellular space] -> ADP [cytosol] + H+ [cytosol] + L-methionyl-L-alanine [cytosol] + phosphate [cytosol] | several | - | SAG0099_RS116610 or (SAG0099_RS116620 or SAG0099_RS114685) or (SAG0099_RS116615 or SAG0099_RS114680) or (SAG0099_RS112205 or SAG0099_RS116630) | -
D-methionine transport via ABC system | ATP [cytosol] + H2O [cytosol] + D-Methionine [extracellular space] -> ADP [cytosol] + H+ [cytosol] + D-Methionine [cytosol] + phosphate [cytosol] | several | - | unknown gene and (SAG0099_RS112240 or QOR44_RS03705 [WP_000735512.1] or SAG0099_RS113070 or SAG0099_RS115175) and (SAG0099_RS113075 or SAG0099_RS115165) | -
L-methionine S-oxide transport via ABC system | ATP [cytosol] + H2O [cytosol] + L-Methionine Sulfoxide [extracellular space] -> ADP [cytosol] + H+ [cytosol] + L-Methionine Sulfoxide [cytosol] + phosphate [cytosol] | several | - | (SAG0099_RS115165 or SAG0099_RS113075) and (SAG0099_RS113070 or SAG0099_RS115175 or QOR44_RS03705 [WP_000735512.1] or SAG0099_RS112240) and unknown gene | -
L-methionine R-oxide transport via ABC system | ATP [cytosol] + H2O [cytosol] + L-methionine-R-sulfoxide [extracellular space] -> ADP [cytosol] + H+ [cytosol] + L-methionine-R-sulfoxide [cytosol] + phosphate [cytosol] | several | - | (SAG0099_RS113070 or SAG0099_RS115175 or QOR44_RS03705 [WP_000735512.1] or SAG0099_RS112240) and unknown gene and (SAG0099_RS115165 or SAG0099_RS113075) | -
L-methionine transport via ABC system | ATP [cytosol] + H2O [cytosol] + L-methionine [extracellular space] -> ADP [cytosol] + H+ [cytosol] + L-methionine [cytosol] + phosphate [cytosol] | several | - | 1154827.3.1219_26.peg or 1154827.3.1220_27.peg or 1154827.3.1221_28.peg or 1154827.3.1677_23.peg or 1154827.3.1679_25.peg or 1154827.3.1850_25.peg or 1154827.3.350_23.peg or 1154827.3.704_23.peg or 1154827.3.722_23.peg | -
transport of D-Glucuronate Misonidazole Glucuronide | Misonidazole Glucuronide [extracellular space] -> Misonidazole Glucuronide [cytosol] | several | - | 1154827.3.1594_58.peg | -
beta-glucuronidase reaction product export Misonidazole | Misonidazole [cytosol] -> Misonidazole [extracellular space] | several | - | - | -
Menaquinone secretion (menaquinone 7) | Menaquinone 7 [extracellular space] -> Menaquinone 7 [cytosol] | several | - | - | -
mannitol transport via PEP:Pyr PTS | D-Mannitol [extracellular space] + Phosphoenolpyruvate [cytosol] -> D-Mannitol 1-phosphate [cytosol] + Pyruvate [cytosol] | several | - | unknown gene and SAG0099_RS112845 and unknown genes | -
manganese transport via ABC system | ATP [cytosol] + H2O [cytosol] + Mn2+ [extracellular space] -> ADP [cytosol] + H+ [cytosol] + Mn2+ [cytosol] + phosphate [cytosol] | several | 3.6.3.35 | unknown genes and SAG0099_RS0110910 and SAG0099_RS114740 | -
manganese transport in via proton symport | H+ [extracellular space] + Mn2+ [extracellular space] -> H+ [cytosol] + Mn2+ [cytosol] | several | - | SAG0099_RS113240 | -
transport of D-Glucuronate Morphine 3-Glucuronide | Morphine 3-Glucuronide [extracellular space] -> Morphine 3-Glucuronide [cytosol] | several | - | 1154827.3.1594_58.peg | -
transport of D-Glucuronate Morphine 6-Glucuronide | Morphine 6-Glucuronide [extracellular space] -> Morphine 6-Glucuronide [cytosol] | several | - | 1154827.3.1594_58.peg | -
beta-glucuronidase reaction product export Morphine | Morphine [cytosol] -> Morphine [extracellular space] | several | - | - | -
transport of D-Glucuronate Metronidazole Beta-D-Glucuronide | Metronidazole Beta-D-Glucuronide [extracellular space] -> Metronidazole Beta-D-Glucuronide [cytosol] | several | - | 1154827.3.1594_58.peg | -
beta-glucuronidase reaction product export Metronidazole | Metronidazole [cytosol] -> Metronidazole [extracellular space] | several | - | - | -

Subsystem: Transport, extracellular